Porphyrin and chlorophyll metabolism in Lactiplantibacillus plantarum subsp. plantarum
Subsystem of Lactobacillus plantarum subsp. plantarum strain TS12 (Tjmoutinho/Lactobacillus), a genome-scale metabolic model of Lactiplantibacillus plantarum subsp. plantarum. It holds 17 reactions and 4 genes.
The model file names no subsystems; reactions are grouped by the subsystem or pathway that their identifiers have in BiGG, VMH, KEGG or MetaCyc, so a group may be only a fragment of its pathway.

reaction | equation | compartment | EC | gene rule | PMID
L-Glutamate:tRNA(Glu) ligase (AMP-forming) | ATP + L-Glutamate + tRNA-Glu -> PPi + AMP + H+ + L-Glutamyl-tRNA-Glu | cytosol | 6.1.1.17, 6.1.1.24 | 337330_._18_._peg_._2640 | -
precorrin-8X methylmutase | 2 H+ + Cobalt-precorrin 8 <-> Cobyrinate | cytosol | 5.4.1.2, 5.4.99.60 | 337330_._18_._peg_._2794 | -
Precorrin 8X 11,12-methylmutase | 3 H+ + Precorrin 8 <-> Hydrogenobyrinate | cytosol | 5.4.1.2, 5.4.99.61 | 337330_._18_._peg_._2794 | -
protoheme ferro-lyase (protoporphyrin-forming) | Protoporphyrin + Fe2+ <-> Heme + 2 H+ | cytosol | 4.99.1.1 | 337330_._18_._peg_._1094 | -
Protoporphyrinogen-IX:oxygen oxidoreductase | 6 H2O + 2 Protoporphyrin -> 3 O2 + 2 ProtoporphyrinogenIX | cytosol | 1.3.3.4 | - | -
Coproporphyrinogen:oxygen oxidoreductase(decarboxylating) | 2 H2O + 2 CO2 + ProtoporphyrinogenIX -> O2 + 2 H+ + CoproporphyrinogenIII | cytosol | 1.3.3.3 | - | -
Uroporphyrinogen-III carboxy-lyase | 4 CO2 + CoproporphyrinogenIII -> 4 H+ + UroporphyrinogenIII | cytosol | 4.1.1.37 | - | -
S-Adenosyl-L-methionine:uroporphyrin-III C-methyltransferase | 2 S-Adenosyl-L-methionine + UroporphyrinogenIII -> 2 S-Adenosyl-homocysteine + H+ + Precorrin 2 | cytosol | 2.1.1.107 | - | -
S-Adenosyl-L-methionine:uroporphyrin-III C-methyltransferase | NAD + Precorrin 2 -> NADH + 2 H+ + Sirohydrochlorin | cytosol | 1.3.1.76 | - | -
S-Adenosyl-L-methionine:uroporphyrin-III C-methyltransferase | Sirohydrochlorin + Fe2+ -> 2 H+ + Siroheme | cytosol | 4.99.1.4 | - | -
Nicotinate-nucleotide:dimethylbenzimidazole phospho-D-ribosyltransferase | Nicotinate ribonucleotide + Dimethylbenzimidazole -> H+ + Niacin + alpha-Ribazole 5'-phosphate | cytosol | 2.4.2.21 | - | -
alpha-ribazole 5-phosphate phosphatase | H2O + alpha-Ribazole 5'-phosphate -> Phosphate + alpha-Ribazole | cytosol | 3.1.3.73 | - | -
Adenosylcobalamin 5'-phosphate synthase | alpha-Ribazole + Adenosylcobinamide-GDP -> H+ + GMP + Calomide | cytosol | 2.7.8.26 | - | -
ATP:cobinamide Cobeta-adenosyltransferase | ATP + H+ + Cobinamide -> Triphosphate + Adenosyl cobinamide | cytosol | 2.5.1.17 | - | -
Adenosyl cobinamide kinase | ATP + Adenosyl cobinamide <-> ADP + H+ + Adenosyl cobinamide phosphate | cytosol | 2.7.1.156 | 337330_._18_._peg_._2031 | -
rxn04413 | GTP + Adenosyl cobinamide <-> GDP + H+ + Adenosyl cobinamide phosphate | cytosol | 2.7.1.156 | 337330_._18_._peg_._2031 | -
Adenosyl cobinamide phosphate guanyltransferase | GTP + Adenosyl cobinamide phosphate -> PPi + H+ + Adenosylcobinamide-GDP | cytosol | 2.7.7.62 | - | -